Pentose and glucuronate interconversions in Salmonella enterica subsp enterica serovar Enteritidis str 648904 3 6
Subsystem of AGORA2 Salmonella enterica subsp enterica serovar Enteritidis str 648904 3 6, a genome-scale metabolic model of Salmonella enterica subsp enterica serovar Enteritidis str 648904 3 6, version 2.01. It holds 31 reactions and 55 genes.

reaction | equation | compartment | EC | gene rule | PMID
2-dehydro-3-deoxy-D-pentonate aldolase | 2-Dehydro-3-deoxy-L-pentonate <=> glycolaldehyde + Pyruvate | cytosol | - | WP_001198739.1 | -
2-Dehydro-3-deoxy-D-fuconate glycolaldehyde | 2-Dehydro-3-deoxy-D-fuconate <=> (R)-lactaldehyde + Pyruvate | cytosol | - | WP_001198739.1 | -
lacaldehyde reductase (R-propane-1,2-diol forming) | H+ + (R)-lactaldehyde + NADH <=> (R)-propane-1,2-diol + NAD+ | cytosol | 1.1.1.77 | SEEE0436_RS27445 or WP_000009264.1 | -
Lacaldehyde reductase (R-propane-1,2-diol forming), NADPH | H+ + (R)-lactaldehyde + NADPH <=> (R)-propane-1,2-diol + NADP+ | cytosol | 1.1.1.21 | SEEE0436_RS35755 | -
arabinose-5-phosphate isomerase | D-ribulose 5-phosphate(2-) <=> D-Arabinose 5-phosphate | cytosol | 5.3.1.13 | SEEE0436_RS30580 or SEEE0436_RS44290 | -
ATP:D-arabinose 5-phosphotransferase | D-Arabinose + ATP <=> ADP + D-Arabinose 5-phosphate + H+ | cytosol | - | SEEE0436_RS33560 | -
altronate hydrolase | D-Altronate => 2-Dehydro-3-deoxy-D-gluconate + H2O | cytosol | 4.2.1.7 | SEEE0436_RS25805 | -
2-dehydro-3-deoxygluconokinase | 2-Dehydro-3-deoxy-D-gluconate + ATP => 2-Dehydro-3-deoxy-D-gluconate 6-phosphate + ADP + H+ | cytosol | 2.7.1.178, 2.7.1.45 | SEEE0436_RS46180 | -
2-deoxy-D-gluconate 3-dehydrogenase | 2-Dehydro-3-deoxy-D-gluconate + NAD+ <=> 2,5-Diketo-3-deoxy-D-gluconate + H+ + NADH | cytosol | - | WP_000602485.1 or SEEE0436_RS44285 | -
L-arabinose isomerase | L-arabinose <=> L-Ribulose | cytosol | 5.3.1.4 | (SEEE0436_RS36740 or WP_000151703.1) or (WP_001170622.1 or SEEE0436_RS45190 or SEEE0436_RS38105 or SEEE0436_RS31400 or SEEE0436_RS43170) | -
2-deoxy-D-gluconate 3-dehydrogenase | 2-Deoxy-D-gluconate + NAD+ <=> 3-Dehydro-2-deoxy-D-gluconate + H+ + NADH | cytosol | - | WP_000602485.1 or SEEE0436_RS44285 | -
D ribose aldose ketose isomerase | D-ribose <=> D-ribulose | cytosol | - | SEEE0436_RS40385 | -
L-Galactono-1,4-lactone:oxygen 3-oxidoreductase | L-Galactono-1,4-lactone + O2 <=> L-ascorbate + Hydrogen peroxide + H+ | cytosol | - | WP_000853982.1 | -
D-Gluconate:NAD+ 5-oxidoreductase | D-gluconate + NAD+ <=> 5-Dehydro-D-gluconate + H+ + NADH | cytosol | - | WP_000998685.1 or WP_000125686.1 | -
D-Galactono-1,4-lactone hydroxyacylhydrolase | gamma-D-Galactonolactone + H2O <=> D-Galactonate + H+ | cytosol | - | WP_000560527.1 | -
ATP:D-galacturonate 1-phosphotransferase | ATP + D-Galacturonate <=> ADP + D-Galacturonate 1-phosphate | cytosol | - | WP_001721914.1 | -
glucuronate isomerase (D-glucuronate) | D-glucuronate <=> D-Fructuronate | cytosol | 5.3.1.12 | SEEE0436_RS38700 or WP_000190182.1 | -
Mannonate oxidoreductase | D-Mannonate + NAD+ <=> D-Fructuronate + H+ + NADH | cytosol | 1.1.1.57 | (WP_001722043.1 or SEEE0436_RS38960 or SEEE0436_RS38695 or WP_001181268.1 or SEEE0436_RS36310) or WP_000437138.1 | -
glucuronate isomerase (D-galacturonate) | D-Galacturonate <=> D-Tagaturonate | cytosol | 5.3.1.12 | WP_000190182.1 or SEEE0436_RS38700 | -
3-keto-L-gulonate 6-phosphate decarboxylase | 3-keto-L-gulonate-6-phosphate + H+ => CO2 + L-Xylulose 5-phosphate | cytosol | 4.1.1.85 | SEEE0436_RS37215 | -
L-ribulose-5-phosphate 3-epimerase | L-Ribulose 5-phosphate <=> L-Xylulose 5-phosphate | cytosol | 5.1.3.22, 5.-.-.- | 984227.3.1203_38.peg or 984227.3.2494_37.peg or 984227.3.4568_38.peg | -
D-mannonate hydrolyase | D-Mannonate => 2-Dehydro-3-deoxy-D-gluconate + H2O | cytosol | 4.2.1.8 | SEEE0436_RS38690 or WP_000815479.1 | -
ATP:D-ribulose-5-phosphate 1-phosphotransferase | ATP + D-ribulose 5-phosphate(2-) <=> ADP + H+ + D-Ribulose 1,5-bisphosphate | cytosol | 2.7.1.19 | WP_001721794.1 or SEEE0436_RS33060 | -
L-ribulose-phosphate 4-epimerase | L-Ribulose 5-phosphate <=> D-xylulose 5-phosphate(2-) | cytosol | 5.1.3.4 | WP_001170769.1 or WP_000893174.1 or WP_000888705.1 or SEEE0436_RS36735 | -
Rhamnulokinase | ATP + L-xylulose <=> ADP + H+ + L-Xylulose 1-phosphate | cytosol | 2.7.1.5 | WP_000143967.1 or SEEE0436_RS31520 | -
UDP galactose:undecaprenyl-phosphate galactose phosphotransferase | Undecaprenyl phosphate + UDP-D-galactose(2-) <=> alpha-D-Galactosyl-diphosphoundecaprenol + UMP | cytosol | - | SEEE0436_RS38095 or WP_000368707.1 | -
UDP-glucose 4,6-hydro-lyase (UDP-4-dehydro-6-deoxy-D-glucose-forming) | UDPglucose <=> H2O + UDP-4-dehydro-6-deoxy-D-glucose | cytosol | - | SEEE0436_RS38690 or WP_000815479.1 | -
UDPglucoseNAD+ oxidoreductase | H2O + 2 NAD+ + UDPglucose <=> 3 H+ + 2 NADH + UDP-D-glucuronate | cytosol | 1.1.1.22 | SEEE0436_RS38085 or WP_000704825.1 | -
xylose isomerase | aldehydo-D-xylose <=> D-xylulose | cytosol | 5.3.1.5 | (WP_001149563.1 or SEEE0436_RS47400) or (WP_000790036.1 or SEEE0436_RS38005) | -
3-Dehydro-L-gulonate:NAD+ 2-oxidoreductase | 3-dehydro-L-gulonate + NADP+ <=> (4R,5S)-4,5,6-trihydroxy-2,3-dioxohexanoate + H+ + NADPH | cytosol | 1.1.1.130 | SEEE0436_RS47365 or SEEE0436_RS47365 | -
2,3 dioxo-L-gulonate reductase | (4R,5S)-4,5,6-trihydroxy-2,3-dioxohexanoate + H+ + NADH => 3-dehydro-L-gulonate + NAD+ | cytosol | 1.1.1.- | SEEE0436_RS47365 or SEEE0436_RS47365 | -